MycoTube_base (Unsaif/metabolic_modelling_advancements): Pyruvate metabolism
Organism: an organism or community that the file does not name
10 reactions and 10 genes.
The model file names no subsystems; reactions are grouped by the subsystem or pathway that their identifiers have in BiGG, VMH, KEGG or MetaCyc, so a group may be only a fragment of its pathway.

1. Acetate kinase, EC 2.7.2.15
   Acetate + ATP <-> Acetyl phosphate + ADP  (cytosol)
   Genes: NP_214923.1

2. Phosphotransacetylase, EC 2.3.1.8
   Acetyl-CoA + Phosphate <-> Acetyl phosphate + CoA  (cytosol)
   Genes: NP_214922.1

3. Acetyl-CoA synthetase, EC 6.2.1.1
   Acetate + ATP + CoA -> Acetyl-CoA + AMP + Diphosphate  (cytosol)
   Genes: NP_218184.1

4. Acetaldehyde dehydrogenase (acetylating), EC 1.2.1.10
   Acetaldehyde + CoA + NAD+ <-> Acetyl-CoA + H+ + NADH  (cytosol)
   Genes: NP_218052.1

5. Aldose reductase (acetol)
   Acetol + H+ + NADPH -> (S)-Propane-1,2-diol + NADP+  (cytosol)

6. (S)-Malate:(acceptor) oxidoreductase, EC 1.1.5.4
   FAD + L-Malate -> FADH2 + Oxaloacetate  (cytosol)
   Genes: NP_217368.1

7. L LACD
   L-Lactate + 2 Ferricytochrome c -> Pyruvate + 2 Ferrocytochrome c C42H53FeN8O6S2  (cytosol)
   Genes: NP_215208.1

8. Pyruvate decarboxylase, EC 4.1.1.1
   H+ + Pyruvate -> Acetaldehyde + CO2  (cytosol)
   Genes: YP_177699.1

9. Alcohol dehydrogenase  reverse rxn  acetaldehyde   ethanol, EC 1.1.1.71
   Acetaldehyde + H+ + NADH -> Ethanol + NAD+  (cytosol)
   Genes: NP_216378.1

10. Alcohol dehydrogenase (ethanol), EC 1.1.1.71
   Ethanol + NAD+ <-> Acetaldehyde + H+ + NADH  (cytosol)
   Genes: NP_216378.1 or NP_217602.1 or YP_177754.1